One subsystem of 28088.5 (emmamglass/ProbioticsAndWomensHealth), a genome-scale metabolic model of Legionella wadsworthii: 7 reactions and 12 genes.
The model file names no subsystems; reactions are grouped by the subsystem or pathway that their identifiers have in BiGG, VMH, KEGG or MetaCyc, so a group may be only a fragment of its pathway.
The model names genes by KEGG entries, such as dia:Dtpsy_1592. These are probably homologs, not this organism's own genes.

reaction | equation | compartment | EC | gene rule | PMID
cis-1,3-Dichloropropene chlorohydrolase | cis-1,3-Dichloropropene + H2O <-> H+ + Cl- + cis-3-Chloro-2-propene-1-ol | cytosol | 3.8.1.5 | dia:Dtpsy_1592 | -
1,2-Dichloroethane halidohydrolase | Dutch liquid + H2O <-> 2-Chloroethanol + H+ + Cl- | cytosol | 3.8.1.5 | dia:Dtpsy_1592 | -
trans-1,3-Dichloropropene chlorohydrolase | trans-1,3-Dichloropropene + H2O <-> trans-3-Chloro-2-propene-1-ol + H+ + Cl- | cytosol | 3.8.1.5 | dia:Dtpsy_1592 | -
cis-3-Chloro-2-propene-1-ol:NAD+ oxidoreductase | cis-3-Chloro-2-propene-1-ol + NAD <-> cis-3-Chloroallyl aldehyde + NADH + H+ | cytosol | 1.1.1.1 | ret:RHE_CH00460 or hma:pNG7103 or gmc:GY4MC1_3092 or btro:FJR70_10400 or rle:RL3344 or nco:AAW31_04245 or lsh:CAB17_14235 | -
rxn06890 | H2O + cis-3-Chloroallyl aldehyde -> cis-3-Chloroacrylic acid + 3 H+ | cytosol | 1.2.1.3 | sld:T261_0279 or lcj:NCTC11976_03022 or lcj:NCTC11976_02015 | -
Chloroacetaldehyde:NAD+ oxidoreductase | 2-Chloroethanal + H2O + NAD <-> Chloroacetic acid + NADH + 2 H+ | cytosol | 1.2.1.-, 1.2.1.3 | sld:T261_0279 or lcj:NCTC11976_03022 or lcj:NCTC11976_02015 | -
Reduced Ferredoxin:Acetylene Oxidoreductase (Atp-Hydrolysing) | Ethyne + H2O + ATP + H+ + Reducedferredoxin <-> Ethylene + ADP + Phosphate + Oxidizedferredoxin | cytosol | 1.18.6.1 | cbol:CGC65_01890 | -

Genes: ret:RHE_CH00460, hma:pNG7103, gmc:GY4MC1_3092, btro:FJR70_10400, rle:RL3344, nco:AAW31_04245, lsh:CAB17_14235, dia:Dtpsy_1592, sld:T261_0279, lcj:NCTC11976_03022, lcj:NCTC11976_02015, cbol:CGC65_01890

Subsystem: Chloroalkane and chloroalkene degradation